One subsystem of Path2Models BMID000000141099, a genome-scale metabolic model of Geobacillus sp. (strain WCH70): 1 reaction and 6 genes.
The model assigns no subsystems; reactions are grouped by the KEGG pathway of their KEGG reaction, so a group may be only a fragment of its pathway. Arrows are two-way because the pipeline did not curate directions.

1. Acetyl-CoA:carbon-dioxide ligase (ADP-forming), EC 6.4.1.2
   H(+) + malonyl-CoA(5-) + ADP + phosphate <=> acetyl-CoA(4-) + ATP + bicarbonate  (intracellular)
   Genes: GWCH70_1839 or GWCH70_1840 or GWCH70_2327 or GWCH70_2328 or GWCH70_2687 or GWCH70_2688

Subsystem: Aflatoxin biosynthesis